One subsystem of AGORA2 Helicobacter pylori G27, a genome-scale metabolic model of Helicobacter pylori G27, version 2.01: 8 reactions and 10 genes.
Reactions are grouped by the subsystem they have in other AGORA2 strains.

1. D-Fructose 1-Phosphate D-Glyceraldehyde-3-Phosphate-Lyase, EC 4.1.2.13
   D-Fructose 1-phosphate ⇌ Dihydroxyacetone phosphate + D-Glyceraldehyde  (cytoplasm)
   Genes: HPG27_RS00885

2. Mannose-1-Phosphate Guanylyltransferase (GDP), EC 2.7.7.22
   GDP + H+ + D-Mannose 1-phosphate → GDP-alpha-D-mannose(2-) + phosphate  (cytoplasm)
   Genes: HPG27_RS00225 or HPG27_RS00225

3. GDP-D-Mannose Dehydratase, EC 4.2.1.47
   GDP-alpha-D-mannose(2-) → GDP-4-dehydro-6-deoxy-alpha-D-mannose(2-) + H2O  (cytoplasm)
   Genes: HPG27_RS00230 or WP_000659820.1

4. GDP-L-Fucose Synthase, EC 1.1.1.271
   GDP-4-dehydro-6-deoxy-alpha-D-mannose(2-) + H+ + NADPH → GDP-L-fucose(2-) + NADP+  (cytoplasm)
   Genes: HPG27_RS00235

5. Phosphomannomutase, EC 5.4.2.8
   D-Mannose 1-phosphate ⇌ D-Mannose 6-phosphate  (cytoplasm)
   Genes: HPG27_RS06390

6. Mannose-6-Phosphate Isomerase, EC 5.3.1.8
   D-Mannose 6-phosphate ⇌ D-Fructose 6-phosphate  (cytoplasm)
   Genes: HPG27_RS00225

7. salicylaldehyde:NAD+ oxidoreductase
   H2O + NAD+ + Salicylaldehyde ⇌ 2 H+ + NADH + Salicylic acid, o-Hydroxybenzoic acid  (cytoplasm)
   Genes: WP_000860930.1 or HPG27_RS05925

8. xylose isomerase, EC 5.3.1.5
   D-glucose ⇌ D-Fructose  (cytoplasm)
   Genes: WP_000957642.1 or HPG27_RS05800

Genes: HPG27_RS00885, HPG27_RS00235, HPG27_RS00230, WP_000659820.1, HPG27_RS00225, HPG27_RS06390, WP_000860930.1, HPG27_RS05925, WP_000957642.1, HPG27_RS05800

Subsystem: Fructose and mannose metabolism